Terpenoid backbone biosynthesis in Enterococcus faecium HF50203
Subsystem of AGORA2 Enterococcus faecium HF50203, a genome-scale metabolic model of Enterococcus faecium HF50203, version 2.01. It holds 12 reactions and 5 genes.

- Glyceraldehyde 3-phosphate + H+ + Pyruvate → CO2 + 1-deoxy-D-xylulose 5-phosphate in the cytosol. 1-deoxy-D-xylulose 5-phosphate synthase (EC 4.1.3.37), encoded by 1157483.3.1622.peg.
- 1-deoxy-D-xylulose 5-phosphate + H+ + NADPH → 2-C-methyl-D-erythritol 4-phosphate + NADP+ in the cytosol. 1-deoxy-D-xylulose reductoisomerase (EC 1.1.1.267), no gene assigned.
- 2-C-methyl-D-erythritol 4-phosphate + CTP + H+ → 4-(cytidine 5-diphospho)-2-C-methyl-D-erythritol + Diphosphate in the cytosol. 2-C-methyl-D-erythritol 4-phosphate cytidylyltransferase (EC 2.7.7.60), encoded by SS9_RS07825.
- 4-(cytidine 5-diphospho)-2-C-methyl-D-erythritol + ATP → 2-phospho-4-(cytidine 5-diphospho)-2-C-methyl-D-erythritol + ADP + H+ in the cytosol. 4-(cytidine 5-diphospho)-2-C-methyl-D-erythritol kinase (EC 2.7.1.148), encoded by SS9_RS15340.
- 2-phospho-4-(cytidine 5-diphospho)-2-C-methyl-D-erythritol → 2-C-methyl-D-erythritol 2,4-cyclodiphosphate + CMP in the cytosol. 2-C-methyl-D-erythritol 2,4-cyclodiphosphate synthase (EC 4.6.1.12), no gene assigned.
- 2-C-methyl-D-erythritol 2,4-cyclodiphosphate + NADH → 1-hydroxy-2-methyl-2-(E)-butenyl 4-diphosphate + H2O + NAD+ in the cytosol. 2C-methyl-D-erythritol 2,4 cyclodiphosphate dehydratase (EC 1.17.7.1), no gene assigned.
- 1-hydroxy-2-methyl-2-(E)-butenyl 4-diphosphate + H+ + NADH → Dimethylallyl diphosphate + H2O + NAD+ in the cytosol. 1-hydroxy-2-methyl-2-(E)-butenyl 4-diphosphate reductase (dmpp) (EC 1.17.1.2), no gene assigned.
- 2-trans,6-trans,10-trans-geranylgeranyl diphosphate(3-) + Isopentenyl diphosphate → all-trans-Pentaprenyl diphosphate + Diphosphate in the cytosol. geranylgeranyltranstransferase (EC 2.5.1.81), encoded by SS9_RS15755 or SS9_RS15760.
- Isopentenyl diphosphate + all-trans-Pentaprenyl diphosphate → all-trans-Hexaprenyl diphosphate + Diphosphate in the cytosol. trans-pentaprenyltranstransferase (EC 2.5.1.90), encoded by SS9_RS15755 or SS9_RS15760.
- all-trans-Hexaprenyl diphosphate + Isopentenyl diphosphate → all-trans-Heptaprenyl diphosphate + Diphosphate in the cytosol. trans-hexaprenyltranstransferase (EC 2.5.1.30), encoded by SS9_RS15755 and SS9_RS15760.
- all-trans-Heptaprenyl diphosphate + Isopentenyl diphosphate → all-trans-Octaprenyl diphosphate + Diphosphate in the cytosol. all-trans-Heptaprenyltransferase (EC 2.5.1.90), no gene assigned.
- Farnesyl diphosphate + 4 Isopentenyl diphosphate → all-trans-Heptaprenyl diphosphate + 4 Diphosphate in the cytosol. prenyl transferase (EC 2.5.1.30), no gene assigned.

Genes: SS9_RS15340, 1157483.3.1622.peg, SS9_RS15755, SS9_RS15760, SS9_RS07825